One subsystem of 1631346.7 (emmamglass/ProbioticsAndWomensHealth), a genome-scale metabolic model of Rubeoparvulum massiliense: 7 reactions and 12 genes.
The model file names no subsystems; reactions are grouped by the subsystem or pathway that their identifiers have in BiGG, VMH, KEGG or MetaCyc, so a group may be only a fragment of its pathway.
The model names genes by KEGG entries, such as panc:E2636_13615. These are probably homologs, not this organism's own genes.

1. (S)-3-Hydroxybutanoyl-CoA:NADP+ oxidoreductase, EC 1.1.1.157
   NADPH + H+ + Acetoacetyl-CoA ⇌ (S)-3-Hydroxybutyryl-CoA + NADP  (cytosol)
   Genes: panc:E2636_13615 or esi:Exig_0396

2. 3-hydroxypimeloyl-CoA:NAD+ oxidoreductase, EC 1.1.1.259
   3-Hydroxypimelyl-CoA + NAD ⇌ 3-Ketopimelyl-CoA + NADH + H+  (cytosol)
   Genes: ntm:BTDUT50_03645

3. dicarboxylate 3oxoacyl-coa thiolase (c7:0), EC 2.3.1.-
   CoA + 3-Ketopimelyl-CoA ⇌ Glutaryl-CoA + Acetyl-CoA  (cytosol)
   Genes: gjf:M493_15650

4. 4-oxalocrotonate tautomerase, EC 5.3.2.-, 5.3.2.6
   2-Hydroxymuconate ⇌ 4-Oxalocrotonate  (cytosol)
   Genes: dsf:UWK_00275

5. 4-Carboxymethylbut-3-en-4-olide enol-lactonohydrolase, EC 3.1.1.24
   3-oxoadipate-enol-lactone + H2O ⇌ 3-Oxoadipate + H+  (cytosol)
   Genes: dfc:DFI_15410 or sth:STH807 or loki:Lokiarch_53370 or pgp:CUJ91_24320

6. 2-Hydroxy-4-oxobutane-1,2,4-tricarboxylate 2,3-hydro-lyase, EC 4.2.1.83
   4-Carboxy-4-hydroxy-2-oxoadipate ⇌ 4-Oxalomesaconate + H2O  (cytosol)
   Genes: ecas:ECBG_00910 or ttf:THTE_3324

7. 2,5-Dihydro-5-oxofuran-2-acetate lyase (decyclizing), EC 5.5.1.1
   cis,cis-Muconate + H+ ⇌ (+)-Muconolactone  (cytosol)
   Genes: jaz:YQ44_21905

Subsystem: Benzoate degradation